iYL1228 strain model KP12782: Cysteine Metabolism
Organism: Klebsiella pneumoniae strain KP12782
12 reactions and 23 genes.

1. Alanyl aminopeptidase (cys-gly) (AMPTASECG), EC 3.4.11.1, 3.4.11.2, 3.4.11.23
   Cys Gly C5H10N2O3S + H2O → L-Cysteine + Glycine  (cytosol)
   Genes: pepA or pepB or pepN or iscS

2. Cysteine Desulfhydrase (CYSDS), EC 4.4.1.1, 4.4.1.28, 4.4.1.8
   L-Cysteine + H2O → Hydrogen sulfide + Ammonium + Pyruvate  (cytosol)
   Genes: metC

3. Cysteine synthase (CYSS), EC 2.5.1.47, 2.5.1.65
   O-Acetyl-L-serine + Hydrogen sulfide → Acetate + L-Cysteine + H+  (cytosol)
   Genes: cysM or cysK or KPN_00409

4. D-cysteine desulfhydrase (CYSDDS), EC 4.4.1.15
   D-Cysteine + H2O → Hydrogen sulfide + Ammonium + Pyruvate  (cytosol)
   Genes: yedO

5. L-cysteine sulfinic acid desulfurase (CYSSADS), EC 4.1.1.12, 4.4.1.1
   3-Sulfino-L-alanine + 2 H+ → L-Alanine + Sulfur dioxide  (cytosol)
   Genes: csdA

6. 3-mercaptopyruvate sulfurtransferase (MCPST), EC 2.8.1.2
   Hydrogen cyanide + Mercaptopyruvate → H+ + Pyruvate + Thiocyanate  (cytosol)
   Genes: sseA

7. Sulfate adenyltransferase (SADT2), EC 2.7.7.4
   ATP C10H12N5O13P3 + GTP C10H12N5O14P3 + H2O + Sulfate → Adenosine 5'-phosphosulfate + GDP C10H12N5O11P2 + Phosphate + Diphosphate  (cytosol)
   Genes: cysN and cysD

8. Adenylyl-sulfate kinase (ADSK), EC 2.7.1.25
   Adenosine 5'-phosphosulfate + ATP C10H12N5O13P3 → ADP C10H12N5O10P2 + H+ + 3'-Phosphoadenylyl sulfate  (cytosol)
   Genes: cysC

9. Phosphoadenylyl-sulfate reductase (thioredoxin) (PAPSR), EC 1.8.4.8
   3'-Phosphoadenylyl sulfate + Reduced thioredoxin → 2 H+ + Adenosine 3',5'-bisphosphate + Sulfite + Oxidized thioredoxin  (cytosol)
   Genes: (cysH and trxC) or (cysH and trxA)

10. Sulfite reductase (NADPH2) (SULR), EC 1.8.1.2
   5 H+ + 3 Nicotinamide adenine dinucleotide phosphate - reduced + Sulfite → 3 H2O + Hydrogen sulfide + 3 Nicotinamide adenine dinucleotide phosphate  (cytosol)
   Genes: cysJ and cysI

11. Phosphoadenylyl-sulfate reductase (glutaredoxin) (PAPSR2), EC 1.8.4.8
   Glutaredoxin (reduced) + 3'-Phosphoadenylyl sulfate → Glutaredoxin (oxidized) + 2 H+ + Adenosine 3',5'-bisphosphate + Sulfite  (cytosol)
   Genes: (cysH and grxA) or (cysH and ydhD) or cysH or (cysH and grxC)

12. Serine O-acetyltransferase (SERAT), EC 2.3.1.30
   Acetyl-CoA + L-Serine ⇌ O-Acetyl-L-serine + Coenzyme A  (cytosol)
   Genes: cysE